AGORA2 Lysinibacillus fusiformis ZB2: Beta-alanine metabolism
Organism: Lysinibacillus fusiformis ZB2
4 reactions and 7 genes.
Reactions are grouped by the subsystem they have in other AGORA2 strains.

- 4-Aminobutanal + H2O + NAD+ -> 4-Aminobutanoate + 2 H+ + NADH in the cytoplasm. Aminobutyraldehyde Dehydrogenase (EC 1.2.1.-, 1.2.1.19, 1.2.1.3), encoded by g.25748.CDS.3851 or g.25748.CDS.2137 or g.25748.CDS.3370 or g.25748.CDS.646 or g.25748.CDS.4018 or g.25748.CDS.1013.
- 4-Aminobutanal + H2O + NADP+ <-> 4-Aminobutanoate + 2 H+ + NADPH in the cytoplasm. 4-Aminobutyraldehyde:nad[c]+ oxidoreductase (EC 1.2.1.3), encoded by g.25748.CDS.2137 or g.25748.CDS.3851 or g.25748.CDS.4018 or g.25748.CDS.646 or g.25748.CDS.3370.
- L-aspartate + H+ -> beta-alanine + CO2 in the cytoplasm. Aspartate 1-Decarboxylase (EC 4.1.1.11, 4.1.1.15), encoded by 1231627.3.1266.peg.
- beta-Aminopropion aldehyde + H2O + NAD+ -> beta-alanine + 2 H+ + NADH in the cytoplasm. Beta-Aminopropion Aldehyde:NAD+ Oxidoreductase, encoded by g.25748.CDS.4018 or g.25748.CDS.646 or g.25748.CDS.3370 or g.25748.CDS.2137 or g.25748.CDS.3851.